AGORA2 Salmonella enterica subsp enterica serovar Enteritidis str 77 1427, a genome-scale metabolic model of Salmonella enterica subsp enterica serovar Enteritidis str 77 1427: subsystems with one or two reactions

Carbon fixation pathways in prokaryotes
- 3-hydroxypropanoyl-CoA(4-) <=> H2O + acryloyl-CoA(4-) in the cytosol. 3-Hydroxypropionyl-CoA hydro-lyase, encoded by SEEE1427_RS04720 or SEEE1427_RS19780.

Phosphonate and phosphinate metabolism
- (2-Aminoethyl)phosphonate + Pyruvate => L-alanine + Phosphonoacetaldehyde in the cytosol. 2 aminoethylphosphonate pyruvate transaminase (EC 2.6.1.37), encoded by SEEE1427_RS09845.

Aminobenzoate degradation
- Benzamide + H2O => benzoate + Ammonium in the cytosol. Acylamide aminohydrolase (EC 3.5.1.4), encoded by SEEE1427_RS09220 or SEEE1427_RS10790.

Transport, extracellular
- Benzamide [extracellular space] <=> Benzamide [periplasm]. Benzamide diffusion extracellular to periplasm, no gene assigned.

Biosynthesis of siderophore group nonribosomal peptides
- H2O + Isochorismate => 2,3-Dihydro-2,3-dihydroxybenzoate + Pyruvate in the cytosol. isochorismatase (EC 3.3.2.1), encoded by SEEE1427_RS10620.
- 2,3-Dihydro-2,3-dihydroxybenzoate + NAD+ <=> 2,3-Dihydroxybenzoate + H+ + NADH in the cytosol. 2,3-dihydro-2,3-dihydroxybenzoate dehydrogenase (EC 1.3.1.28), encoded by SEEE1427_RS10625.

Nucleotide sugar metabolism
- dTTP + D-Glucose 1-phosphate + H+ => dTDP-glucose(2-) + Diphosphate in the cytosol. Glucose-1-Phosphate Thymidylyltransferase (EC 2.7.7.24), encoded by SEEE1427_RS18360 or SEEE1427_RS04440.
- dTDP-glucose(2-) => dTDP-4-dehydro-6-deoxy-alpha-D-glucose(2-) + H2O in the cytosol. DTDPglucose 4, 6-Dehydratase (EC 4.2.1.46), encoded by SEEE1427_RS18370 or SEEE1427_RS18325 or SEEE1427_RS04435.

tRNA Charging
- L-Glutamyl-tRNA(Glu) + H+ + NADPH => L-Glutamate 1-semialdehyde + NADP+ + tRNA (Glu) in the cytosol. glutamyl-tRNA reductase (EC 1.2.1.70), encoded by SEEE1427_RS14260.
- ATP + L-glutamate + tRNA (Glu) => AMP + L-Glutamyl-tRNA(Glu) + Diphosphate in the cytosol. Glutamyl-tRNA synthetase (EC 6.1.1.17), encoded by SEEE1427_RS19940.

Miscellaneous
- CO2 + H2O <=> H+ + Bicarbonate in the cytosol. Carboxylic Acid Dissociation (EC 4.2.1.1), encoded by SEEE1427_RS08620.

Squalene and cholesterol synthesis
- Isopentenyl diphosphate <=> Dimethylallyl diphosphate in the cytosol. Isopentenyl-Diphosphate D-Isomerase (EC 5.3.3.2), encoded by SEEE1427_RS00070.

Aminophosphonate metabolism
- H2O + Phosphonoacetaldehyde => Acetaldehyde + phosphate in the cytosol. phosphonoacetaldehyde hydrolase (EC 3.11.1.1), encoded by SEEE1427_RS09850.

Oxidative phosphorylation
- H2O + Diphosphate => H+ + 2 phosphate in the cytosol. Inorganic Diphosphatase (EC 3.6.1.1), encoded by SEEE1427_RS06840.

Lipoate metabolism
- ATP + Lipoate <=> lipoyl-AMP(1-) + Diphosphate in the cytosol. RE1944 (EC 2.3.1.65), encoded by SEEE1427_RS07610 or SEEE1427_RS07615.

Selenoamino acid metabolism
- ATP + H2O + Selenide => AMP + phosphate + Selenophosphate in the cytosol. Selenophosphate Synthase (EC 2.7.9.3), encoded by SEEE1427_RS16795.

Naphthalene degradation
- Naphthyl-2-methyl-succinic acid + Succinyl-CoA <=> Naphthyl-2-methyl-succinyl-CoA + Succinate in the cytosol. Acetyl-CoA:acetoacetyl-CoA transferase, alpha subunit (EC 2.8.3.8) (EC 2.8.3.-), encoded by SEEE1427_RS16490 and SEEE1427_RS16490.